# Bacterial secretion system - Methanobacterium sp. MZ-A1
KEGG pathway metn03070
Organism: Methanobacterium sp. MZ-A1 (Prokaryotes > Archaea > Methanobacteriota > Methanobacterium)
Genes are placed on KEGG's reference pathway by orthology. The organism may not use every step.
Class: Environmental Information Processing > Membrane transport

[Genes]
- BK008_12035: preprotein translocase subunit SecD [K03072]
- BK008_12030: preprotein translocase subunit SecF [K03074]
- BK008_00250: preprotein translocase subunit SecY [K03076]
- BK008_01910: signal recognition particle-docking protein FtsY [K03110]
- BK008_04485: signal recognition particle protein Srp19 [K03106; EC 3.6.5.4]
